One subsystem of MGYG000311580.gff (ParkinsonLab/ChickenGIT_modeling), a genome-scale metabolic model of an organism or community that the file does not name: 4 reactions and 2 genes.

1. L-Leucine:2-oxoglutarate aminotransferase, EC 2.6.1.42
   2-Oxoglutarate + L-Leucine <-> L-Glutamate + 4MOP  (cytosol)
   Genes: MGYG000311580_3_18042_17041

2. L-Valine:2-oxoglutarate aminotransferase, EC 2.6.1.42
   2-Oxoglutarate + L-Valine <-> L-Glutamate + 3-Methyl-2-oxobutanoate  (cytosol)
   Genes: MGYG000311580_3_18042_17041

3. L-Isoleucine:2-oxoglutarate aminotransferase, EC 2.6.1.42
   2-Oxoglutarate + L-Isoleucine <-> L-Glutamate + 3MOP  (cytosol)
   Genes: MGYG000311580_3_18042_17041

4. Dodecanoyl-[acyl-carrier-protein] hydrolase, EC 3.1.2.21
   H2O + Dodecanoyl-ACP -> H+ + ddca + ACP  (cytosol)
   Genes: MGYG000311580_20_37065_34546

Subsystem: odd iso-branched-chain fatty acid biosynthesis